Cardiolipin Biosynthesis CL(a-13:0/a-25:0/i-24:0/a-17:0) (SMP0045243, PW046147)

Organism: Homo sapiens
Category: Disease

Summary
Cardiolipin (CL) is an important component of the inner mitochondrial membrane where it constitutes about 20% of the total lipid composition. It is essential for the optimal function of numerous enzymes that are involved in mitochondrial energy metabolism. (Wikipedia) Cardiolipin biosynthesis occurs mainly in the mitochondria, but there also exists an alternative synthesis route for CDP-diacylglycerol that takes place in the endoplasmic reticulum. This second route may supplement this pathway. All membrane-localized enzymes are coloured dark green in the image. First, dihydroxyacetone phosphate (or glycerone phosphate) from glycolysis is used by the cytosolic enzyme glycerol-3-phosphate dehydrogenase [NAD(+)] to synthesize sn-glycerol 3-phosphate. Second, the mitochondrial outer membrane enzyme glycerol-3-phosphate acyltransferase esterifies an acyl-group to the sn-1 position of sn-glycerol 3-phosphate to form 1-acyl-sn-glycerol 3-phosphate (lysophosphatidic acid or LPA). Third, the enzyme 1-acyl-sn-glycerol-3-phosphate acyltransferase converts LPA into phosphatidic acid (PA or 1,2-diacyl-sn-glycerol 3-phosphate) by esterifying an acyl-group to the sn-2 position of the glycerol backbone. PA is then transferred to the inner mitochondrial membrane to continue cardiolipin synthesis. Fourth, magnesium-dependent phosphatidate cytidylyltransferase catalyzes the conversion of PA into CDP-diacylglycerol. Fifth, CDP-diacylglycerol--glycerol-3-phosphate 3-phosphatidyltransferase synthesizes phosphatidylglycerophosphate (PGP). Sixth, phosphatidylglycerophosphatase and protein-tyrosine phosphatase dephosphorylates PGP to form phosphatidylglycerol (PG). Last, cardiolipin synthase catalyzes the synthesis of cardiolipin by transferring a phosphatidyl group from a second CDP-diacylglycerol to PG. It requires a divalent metal cation cofactor. Newly synthesized cardiolipins undergo remodeling, a process carried out by the enzyme tafazzin. A mutated tafazzin gene disrupts this post-synthetic remodeling and causes Barth syndrome (BTHS), an X-linked human disease (PMID: 16973164). BTHS patients seem to lack acyl specificity and consequently, many potential cardiolipin species can exist (PMID: 16226238).

Proteins
Phosphatidate cytidylyltransferase 2 (CDS2, O95674); Cardiolipin synthase (CRLS1, Q9UJA2); CDP-diacylglycerol--glycerol-3-phosphate 3-phosphatidyltransferase, mitochondrial (PGS1, Q32NB8); Glycerol-3-phosphate acyltransferase 1, mitochondrial (GPAM, Q9HCL2); Glycerol-3-phosphate dehydrogenase [NAD(+)], cytoplasmic (GPD1, P21695); Phosphatidylglycerophosphatase and protein-tyrosine phosphatase 1 (PTPMT1, Q8WUK0); 1-acyl-sn-glycerol-3-phosphate acyltransferase epsilon (AGPAT5, Q9NUQ2)

Metabolites
Anteisopentacosanoyl-CoA; Anteisotridecanoyl-CoA; CDP-DG(a-13:0/a-25:0); CDP-DG(i-24:0/a-17:0); CL(a-13:0/a-25:0/i-24:0/a-17:0); Coenzyme A; Cytidine monophosphate; Cytidine triphosphate; Dihydroxyacetone phosphate; Glycerol 3-phosphate; Hydrogen Ion; LPA(a-13:0/0:0); NAD; NADH; PA(a-13:0/a-25:0); PG(a-13:0/a-25:0); PGP(a-13:0/a-25:0); Phosphate; Pyrophosphate; Water

Reactions and transport
1. NADH + Dihydroxyacetone phosphate + Hydrogen Ion => NAD + Glycerol 3-phosphate; enzyme: Glycerol-3-phosphate dehydrogenase [NAD(+)], cytoplasmic (GPD1)
2. Anteisotridecanoyl-CoA + Glycerol 3-phosphate => Coenzyme A + LPA(a-13:0/0:0); enzyme: Glycerol-3-phosphate acyltransferase 1, mitochondrial (GPAM)
3. Anteisopentacosanoyl-CoA + LPA(a-13:0/0:0) => Coenzyme A + PA(a-13:0/a-25:0); enzyme: 1-acyl-sn-glycerol-3-phosphate acyltransferase epsilon (AGPAT5)
4. Cytidine triphosphate + PA(a-13:0/a-25:0) => CDP-DG(a-13:0/a-25:0) + Pyrophosphate; enzyme: Phosphatidate cytidylyltransferase 2 (CDS2); EC 2.7.7.41
5. CDP-DG(a-13:0/a-25:0) + Glycerol 3-phosphate => PGP(a-13:0/a-25:0) + Cytidine monophosphate; enzyme: CDP-diacylglycerol--glycerol-3-phosphate 3-phosphatidyltransferase, mitochondrial (PGS1); EC 2.7.8.5
6. PGP(a-13:0/a-25:0) + Water => PG(a-13:0/a-25:0) + Phosphate; enzyme: Phosphatidylglycerophosphatase and protein-tyrosine phosphatase 1 (PTPMT1)
7. CDP-DG(i-24:0/a-17:0) + PG(a-13:0/a-25:0) => Cytidine monophosphate + CL(a-13:0/a-25:0/i-24:0/a-17:0); enzyme: Cardiolipin synthase (CRLS1)

Linked pathways
Glycolysis via Dihydroxyacetone phosphate

References
PMID 16678169, PMID 21173190, PMID 22409430, PMID 18238778, PMID 16460752, PMID 24549054, PMID 7772607, PMID 14702039, PMID 17974005